One subsystem of AGORA 1.03 Parasutterella excrementihominis YIT 11859, a genome-scale metabolic model of Parasutterella excrementihominis YIT 11859: 14 reactions and 10 genes.

reaction | equation | compartment | EC | gene rule | PMID
1-deoxy-D-xylulose 5-phosphate synthase | Glyceraldehyde 3-phosphate + proton + pyruvate -> carbon dioxide + 1-deoxy-D-xylulose 5-phosphate | cytosol | 2.2.1.7 | 762966.3.peg.134 or 762966.3.peg.2052 | -
1-deoxy-D-xylulose reductoisomerase, reversible | 1-deoxy-D-xylulose 5-phosphate + proton + Nicotinamide adenine dinucleotide phosphate - reduced <-> 2-C-methyl-D-erythritol 4-phosphate + Nicotinamide adenine dinucleotide phosphate | cytosol | - | g.3277.peg.2000 | -
2-C-methyl-D-erythritol 4-phosphate cytidylyltransferase | 2-C-methyl-D-erythritol 4-phosphate + CTP + proton -> 4-(cytidine 5-diphospho)-2-C-methyl-D-erythritol + Diphosphate | cytosol | 2.7.7.60 | g.3277.peg.1570 | -
4-(cytidine 5-diphospho)-2-C-methyl-D-erythritol kinase | 4-(cytidine 5-diphospho)-2-C-methyl-D-erythritol + ATP -> 2-phospho-4-(cytidine 5-diphospho)-2-C-methyl-D-erythritol + ADP + proton | cytosol | 2.7.1.148 | g.3277.peg.1038 | -
2-C-methyl-D-erythritol 2,4-cyclodiphosphate synthase | 2-phospho-4-(cytidine 5-diphospho)-2-C-methyl-D-erythritol -> 2-C-methyl-D-erythritol 2,4-cyclodiphosphate + CMP | cytosol | 4.6.1.12 | g.3277.peg.1683 | -
2C-methyl-D-erythritol 2,4 cyclodiphosphate dehydratase | 2-C-methyl-D-erythritol 2,4-cyclodiphosphate + Nicotinamide adenine dinucleotide - reduced -> 1-hydroxy-2-methyl-2-(E)-butenyl 4-diphosphate + Water + Nicotinamide adenine dinucleotide | cytosol | - | g.3277.peg.2190 | -
1-hydroxy-2-methyl-2-(E)-butenyl 4-diphosphate reductase (dmpp) | 1-hydroxy-2-methyl-2-(E)-butenyl 4-diphosphate + proton + Nicotinamide adenine dinucleotide - reduced -> Dimethylallyl diphosphate + Water + Nicotinamide adenine dinucleotide | cytosol | 1.17.1.2 | g.3277.peg.1180 | -
4-hydroxy-3-methylbut-2-enyl diphosphate reductase (NADP), reversible | 1-hydroxy-2-methyl-2-(E)-butenyl 4-diphosphate + proton + Nicotinamide adenine dinucleotide phosphate - reduced <-> Dimethylallyl diphosphate + Water + Nicotinamide adenine dinucleotide phosphate | cytosol | - | g.3277.peg.1180 | -
1-hydroxy-2-methyl-2-(E)-butenyl 4-diphosphate reductase (ipdp) | 1-hydroxy-2-methyl-2-(E)-butenyl 4-diphosphate + proton + Nicotinamide adenine dinucleotide - reduced -> Water + Isopentenyl diphosphate + Nicotinamide adenine dinucleotide | cytosol | 1.17.1.2 | g.3277.peg.1180 | -
geranylgeranyltranstransferase | 2-trans,6-trans,10-trans-geranylgeranyl diphosphate(3-) + Isopentenyl diphosphate -> all-trans-Pentaprenyl diphosphate + Diphosphate | cytosol | 2.5.1.81 | g.3277.peg.1030 or g.3277.peg.500 | -
trans-pentaprenyltranstransferase | Isopentenyl diphosphate + all-trans-Pentaprenyl diphosphate -> all-trans-Hexaprenyl diphosphate + Diphosphate | cytosol | 2.5.1.- | g.3277.peg.1030 or g.3277.peg.500 | -
trans-hexaprenyltranstransferase | all-trans-Hexaprenyl diphosphate + Isopentenyl diphosphate -> all-trans-Heptaprenyl diphosphate + Diphosphate | cytosol | 2.5.1.- | g.3277.peg.1030 or g.3277.peg.500 | -
all-trans-Heptaprenyltransferase | all-trans-Heptaprenyl diphosphate + Isopentenyl diphosphate -> all-trans-Octaprenyl diphosphate + Diphosphate | cytosol | - | g.3277.peg.500 or g.3277.peg.1030 | -
isopentenyl-diphosphateNAD(P)+ oxidoreductase | 1-hydroxy-2-methyl-2-(E)-butenyl 4-diphosphate + proton + Nicotinamide adenine dinucleotide phosphate - reduced -> Water + Isopentenyl diphosphate + Nicotinamide adenine dinucleotide phosphate | cytosol | - | g.3277.peg.1180 | -

Subsystem: Terpenoid backbone biosynthesis